MetaCyc:L-ornithine biosynthesis I in an organism or community that the file does not name
Subsystem of Model Exported from COBRA Toolbox (emilpaulitz/PCM), a genome-scale metabolic model of an organism or community that the file does not name. It holds 4 reactions and 6 genes.

reaction | equation | compartment | EC | gene rule | PMID
R00669: N2-acetyl-L-ornithine amidohydrolase | H2O, water + N-Acetylornithine → Acetate + L-Ornithine + H+, proton | chloroplast | 3.5.1.14, 3.5.1.16 | Potri.001G143200 or Potri.003G091100 | -
R02283: N2-Acetyl-L-ornithine:2-oxoglutarate aminotransferase | alpha-Ketoglutarate, 2-Oxoglutarate + H+, proton + N-Acetylornithine ⇌ Glutamate + N-Acetyl-L-glutamate 5-semialdehyde | chloroplast | 2.6.1.11 | LOC120085650 or LOC120091146 | -
R00259: acetyl-CoA:L-glutamate N-acetyltransferase | [FA0705] CoA 2:0 [Acetyl coenzyme A] + Glutamate + H+, proton ⇌ CoA + N-Acetyl-L-glutamate | chloroplast | 2.3.1.1 | LOC120081325 | -
R02649: ATP:N-acetyl-L-glutamate 5-phosphotransferase | Adenosine 5-triphosphate + H+, proton + N-Acetyl-L-glutamate ⇌ Adenosine 5-diphosphate + N-Acetyl-L-glutamate 5-phosphate | chloroplast | 2.7.2.8 | LOC120076703 | -

Genes: LOC120085650, LOC120091146, LOC120076703, LOC120081325, Potri.001G143200, Potri.003G091100